PEPTIDOGLYCANSYN-PWY2 in Stanieria cyanosphaera
Subsystem of Stanieria-Cyanosphaera (paromita98/RECONSTRUCTION-OF-GENOME-SCALE-METABOLIC-MODEL), a genome-scale metabolic model of Stanieria cyanosphaera. It holds 14 reactions and 7 genes.

1. glutamate racemase, EC 5.1.1.3
   L-Glutamate <=> D-Glutamate  (cytosol)

2. UDP-N-acetylmuramoyl-L-alanine:D-glutamate ligase(ADP-forming), EC 6.3.2.9
   ATP + D-Glutamate + UDP-N-acetylmuramoyl-L-alanine => Phosphate + H+ + ADP + UDP-N-acetylmuramoyl-L-alanyl-D-glutamate  (cytosol)
   Genes: NC_019748_1_3777259_3775913

3. UDP-N-acetylmuramoyl-L-alanyl-D-glutamate:(L)-meso-2,6-diaminoheptanedioate gamma-ligase (ADP-forming), EC 6.3.2.13
   ATP + meso-2,6-Diaminopimelate + UDP-N-acetylmuramoyl-L-alanyl-D-glutamate => Phosphate + H+ + ADP + UDP-N-acetylmuramoyl-L-alanyl-D-gamma-glutamyl-meso-2-6-diaminopimelate  (cytosol)
   Genes: NC_019748_1_4368867_4367377

4. UDP-N-acetylmuramoyl-L-alanyl-D-glutamyl-meso-2,6-diaminoheptanedioate:D-alanyl-D-alanine ligase(ADP-forming), EC 6.3.2.10
   ATP + Ala-Ala + UDP-N-acetylmuramoyl-L-alanyl-D-gamma-glutamyl-meso-2-6-diaminopimelate => Phosphate + H+ + ADP + UDP-N-acetylmuramoyl-L-alanyl-D-glutamyl-6-carboxy-L-lysyl-D-alanyl- D-alanine  (cytosol)

5. UDP-N-acetylmuramoyl-L-alanyl-gamma-D-glutamyl-meso-2,6-diaminopimeloyl-D-alanyl-D-alanine:undecaprenyl-phosphate phospho-N-acetylmuramoyl-pentapeptide-transferase, EC 2.7.8.13
   Undecaprenylphosphate + UDP-N-acetylmuramoyl-L-alanyl-D-glutamyl-6-carboxy-L-lysyl-D-alanyl- D-alanine <=> UMP + Undecaprenyl-diphospho-N-acetylmuramoyl-L-alanyl-D-glutamyl-meso-2-6-diaminopimeloyl-D-alanyl-D-alanine  (cytosol)
   Genes: NC_019748_1_1932868_1933836

6. UDPMurAc(oyl-L-Ala-D-gamma-Glu-L-Lys-D-Ala-D-Ala):undecaprenyl-phosphate phospho-N-acetylmuramoyl-pentapeptide-transferase, EC 2.7.8.13
   Undecaprenylphosphate + UDPMurAc(oyl-L-Ala-D-gamma-Glu-L-Lys-D-Ala-D-Ala) <=> UMP + MurAc(oyl-L-Ala-D-gamma-Glu-L-Lys-D-Ala-D-Ala)-diphospho- undecaprenol  (cytosol)
   Genes: NC_019748_1_1932868_1933836

7. UDP-N-acetyl-D-glucosamine:N-acetyl-alpha-D-muramyl(oyl-L-Ala-gamma-D-Glu-L-Lys-D-Ala-D-Ala)-diphosphoundecaprenol 4-beta-N-acetylglucosaminlytransferase, EC 2.4.1.227
   UDP-N-acetylglucosamine + MurAc(oyl-L-Ala-D-gamma-Glu-L-Lys-D-Ala-D-Ala)-diphospho- undecaprenol <=> UDP + Undecaprenyl-diphospho-N-acetylmuramoyl-(N-acetylglucosamine)-L-alanyl-gamma-D-glutamyl-L-lysyl-D-alanyl-D-alanine  (cytosol)

8. UDP-N-acetyl-D-glucosamine:undecaprenyl-diphospho-N-acetylmuramoyl-L-alanyl-gamma-D-glutamyl-meso-2,6-diaminopimeloyl-D-alanyl-D-alanine 4-beta-N-acetylglucosaminlytransferase, EC 2.4.1.227
   UDP-N-acetylglucosamine + Undecaprenyl-diphospho-N-acetylmuramoyl-L-alanyl-D-glutamyl-meso-2-6-diaminopimeloyl-D-alanyl-D-alanine <=> UDP + Undecaprenyl-diphospho-N-acetylmuramoyl--N-acetylglucosamine-L-ala-D-glu-meso-2-6-diaminopimeloyl-D-ala-D-ala  (cytosol)

9. Phosphoenolpyruvate:UDP-N-acetyl-D-glucosamine 1-carboxyvinyl-transferase, EC 2.5.1.7
   Phosphoenolpyruvate + UDP-N-acetylglucosamine => Phosphate + UDP-N-acetylglucosamine enolpyruvate  (cytosol)
   Genes: NC_019748_1_4987562_4986309

10. UDP-N-acetylmuramate:NADP+ oxidoreductase, EC 1.3.1.98, 1.1.1.158
   H+ + NADH + UDP-N-acetylglucosamine enolpyruvate => NAD + UDP-MurNAc  (cytosol)
   Genes: NC_019748_1_270300_271181

11. UDP-N-acetylmuramate:L-alanine ligase (ADP-forming), EC 6.3.2.8
   ATP + L-Alanine + UDP-MurNAc => Phosphate + H+ + ADP + UDP-N-acetylmuramoyl-L-alanine  (cytosol)
   Genes: NC_019748_1_268599_270062

12. UDP-N-acetylmuramate:NADP+ oxidoreductase, EC 1.3.1.98, 1.1.1.158
   H+ + NADPH + UDP-N-acetylglucosamine enolpyruvate => NADP + UDP-MurNAc  (cytosol)
   Genes: NC_019748_1_270300_271181

13. D-AlanineD-Alanine ligase (ADP-forming), EC 6.3.2.4
   ATP + 2 D-Alanine => Phosphate + H+ + ADP + Ala-Ala  (cytosol)
   Genes: NC_019748_1_3900135_3901178

14. UDP-N-acetylmuramoyl-L-alanyl-D-glutamyl-L-lysine:alanyl-D-alanine ligase (ADP-forming), EC 6.3.2.10
   ATP + Ala-Ala + UDP-N-acetylmuramoyl-L-alanyl-D-glutamyl-L-lysine => Phosphate + H+ + ADP + UDP-N-acetylmuramoyl-L-alanyl-D-glutamyl-L-lysyl-D-alanyl-D-alanine  (cytosol)

Genes: NC_019748_1_4987562_4986309, NC_019748_1_3900135_3901178, NC_019748_1_3777259_3775913, NC_019748_1_4368867_4367377, NC_019748_1_270300_271181, NC_019748_1_268599_270062, NC_019748_1_1932868_1933836